# De Novo Triacylglycerol Biosynthesis TG(i-24:0/i-13:0/15:0) (SMP0149851, PW151520)

Organism: Mus musculus
Category: Metabolite Pathway / Metabolic
Propagated by homology from PW043909

## Summary
A triglyceride (TG, triacylglycerol, TAG, or triacylglyceride) is an ester derived from glycerol and three fatty acids. Triglycerides are the main constituents of body fat in humans and other animals, as well as vegetable fat. They are also present in the blood to enable the bidirectional transference of adipose fat and blood glucose from the liver, and are a major component of human skin oils. (Wikipedia) De novo biosynthesis of triglycerides is also known as the phosphatidic acid pathway, and it is mainly associated with the liver and adipose tissue. All membrane-localized enzymes are coloured dark green in the image. First, dihydroxyacetone phosphate (or glycerone phosphate) from glycolysis is used by the cytosolic enzyme glycerol-3-phosphate dehydrogenase [NAD(+)] to synthesize sn-glycerol 3-phosphate. Second, the mitochondrial outer membrane enzyme glycerol-3-phosphate acyltransferase esterifies an acyl-group to the sn-1 position of sn-glycerol 3-phosphate to form 1-acyl-sn-glycerol 3-phosphate (lysophosphatidic acid or LPA). The next three steps are localized to the endoplasmic reticulum membrane. The enzyme 1-acyl-sn-glycerol-3-phosphate acyltransferase converts LPA into phosphatidic acid (1,2-diacyl-sn-glycerol 3-phosphate) by esterifying an acyl-group to the sn-2 position of the glycerol backbone. Next, magnesium-dependent phosphatidate phosphatase catalyzes the conversion of phosphatidic acid into diacylglycerol. Last, the enzyme diacylglycerol O-acyltransferase synthesizes triacylglycerol from diacylglycerol and a fatty acyl-CoA.

## Proteins
Glycerol-3-phosphate dehydrogenase [NAD(+)], cytoplasmic (Gpd1, P13707)

## Metabolites
Coenzyme A; DG(i-24:0/i-13:0/0:0); Dihydroxyacetone phosphate; Glycerol 3-phosphate; Hydrogen Ion; Isotetracosanoyl-CoA; Isotridecanoyl-CoA; LysoPA(i-24:0/0:0); NAD; NADH; PA(i-24:0/i-13:0); Pentadecanoyl-CoA; Phosphate; TG(i-24:0/i-13:0/15:0); Water

## Reactions among these elements
1. Dihydroxyacetone phosphate + NADH => Glycerol 3-phosphate + NAD; catalysed by Glycerol-3-phosphate dehydrogenase [NAD(+)], cytoplasmic (Gpd1)
2. Isotetracosanoyl-CoA + Glycerol 3-phosphate => Coenzyme A + LysoPA(i-24:0/0:0); catalysed by Glycerol-3-phosphate acyltransferase (Gpam)
3. LysoPA(i-24:0/0:0) + Isotridecanoyl-CoA => Coenzyme A + PA(i-24:0/i-13:0); catalysed by 1-Acyl-sn-glycerol-3-phosphate acyltransferase (Agpat2)
4. PA(i-24:0/i-13:0) + Water => DG(i-24:0/i-13:0/0:0) + Phosphate; catalysed by Phosphatidate phosphatase (Lpin1)
5. DG(i-24:0/i-13:0/0:0) + Pentadecanoyl-CoA => TG(i-24:0/i-13:0/15:0) + Coenzyme A; catalysed by Diacylglycerol O-acyltransferase

## References
PMID 3027100, PMID 3755721, PMID 3015943, PMID 1721057, PMID 16682971, PMID 16141072, PMID 9299423, PMID 14656967, PMID 15367102, PMID 11792863, PMID 11138012, PMID 9789033